Glyoxylate and dicarboxylate metabolism in Lactobacillus casei casei BL23
Subsystem of AGORA 1.03 Lactobacillus casei casei BL23, a genome-scale metabolic model of Lactobacillus casei casei BL23. It holds 10 reactions and 7 genes.

reaction | equation | compartment | EC | gene rule | PMID
Glycolaldehyde dehydrogenase | glycolaldehyde + H2O + NAD+ ⇌ glycolate + 2 H+ + NADH | cytosol | - | 543734.4.peg.2479 | -
Glycolate oxidase | glycolate + O2 → glyoxylate + Hydrogen peroxide | cytosol | 1.1.3.15 | 543734.4.peg.2378 | -
Glycolate dehydrogenase (NAD) | glyoxylate + H+ + NADH → glycolate + NAD+ | cytosol | 1.1.1.26, 1.1.1.29, 1.1.1.79 | 543734.4.peg.177 | -
Glycolate oxidase | glycolate + Ubiquinone-8 → glyoxylate + Ubiquinol-8 | cytosol | - | 543734.4.peg.2378 | -
Glycolate Dehydrogenase (NADP) | glyoxylate + H+ + NADPH → glycolate + NADP+ | cytosol | 1.1.1.79 | 543734.4.peg.177 | -
Glycolate oxidase | glycolate + Menaquinone 8 → glyoxylate + Menaquinol 8 | cytosol | - | 543734.4.peg.2378 | -
Glycolate oxidase | 2-Demethylmenaquinone 8 + glycolate → 2-Demethylmenaquinol 8 + glyoxylate | cytosol | - | 543734.4.peg.2378 | -
Phosphoglycolate Phosphatase | 2-phosphonatoglycolate(3-) + H2O → glycolate + phosphate | cytosol | 3.1.3.18 | 543734.4.peg.1320 or 543734.4.peg.1659 or 543734.4.peg.783 | -
tartronate semialdehyde reductase | 2-Hydroxy-3-oxopropanoate + H+ + NADH ⇌ D-glycerate + NAD+ | cytosol | 1.1.1, 1.1.1.60 | 543734.4.peg.234 | -
tartronate semialdehyde reductase, NADP | 2-Hydroxy-3-oxopropanoate + H+ + NADPH → D-glycerate + NADP+ | cytosol | - | 543734.4.peg.234 | -